29360.0 (lanl/friendlyNets): Folate biosynthesis
Organism: Cellulosilyticum lentocellum
7 reactions and 6 genes.
The model file names no subsystems; reactions are grouped by the subsystem or pathway that their identifiers have in BiGG, VMH, KEGG or MetaCyc, so a group may be only a fragment of its pathway.

1. 2,5-Diaminopyrimidine nucleoside triphosphate mutase (rxn03421_c0), EC 3.5.4.16
   2,5-Diaminopyrimidine nucleoside triphosphate ⇌ 2,5-Diamino-6-(5'-triphosphoryl-3',4'-trihydroxy-2'-oxopentyl)- amino-4-oxopyrimidine  (cytosol)
   Genes: ADZ83527.1

2. 2-Amino-4-hydroxy-6-(erythro-1,2,3-trihydroxypropyl) dihydropteridine triphosphate hydrolase (rxn03174_c0), EC 3.5.4.16
   2,5-Diamino-6-(5'-triphosphoryl-3',4'-trihydroxy-2'-oxopentyl)- amino-4-oxopyrimidine → 7,8-Dihydroneopterin 3'-triphosphate + H2O  (cytosol)
   Genes: ADZ84059.1

3. 2-Amino-4-hydroxy-6-(erythro-1,2,3-trihydroxypropyl) dihydropteridine triphosphate phosphohydrolase (alkaline optimum) (rxn03167_c0), EC 3.1.3.1
   3 H2O + 7,8-Dihydroneopterin 3'-triphosphate → Dihydroneopterin + 3 Phosphate + 3 H+  (cytosol)
   Genes: ADZ85545.1

4. chorismate:L-glutamine aminotransferase (rxn01257_c0), EC 2.6.1.85
   L-Glutamine + Chorismate ⇌ ADC + L-Glutamate  (cytosol)
   Genes: ADZ82435.1

5. 7,8-dihydropteroate:L-glutamate ligase (ADP-forming) (rxn01603_c0), EC 6.3.2.12, 6.3.2.17
   Dihydropteroate + ATP + L-Glutamate → ADP + Phosphate + H+ + Dihydrofolate  (cytosol)
   Genes: ADZ85552.1 and ADZ85552.1

6. Tetrahydrofolate:L-glutamate gamma-ligase (ADP-forming) (rxn00689_c0), EC 6.3.2.17
   ATP + L-Glutamate + Tetrahydrofolate → THF-L-glutamate + ADP + Phosphate + H+  (cytosol)
   Genes: ADZ85552.1

7. 7-aminomethyl-7-carbaguanine:NADP+ oxidoreductase (rxn07436_c0), EC 1.7.1.13
   Base Q + 2 NADP ⇌ 7-Cyano-7-deazaguanine + 2 NADPH + 3 H+  (cytosol)
   Genes: ADZ85150.1

Genes: ADZ84059.1, ADZ83527.1, ADZ85545.1, ADZ82435.1, ADZ85552.1, ADZ85150.1